EMBL GEMs Synergistes jonesii 78 1: Methionine Metabolism
Organism: Synergistes jonesii 78 1
14 reactions and 10 genes.
The model file names no subsystems; reactions are grouped by the subsystem or pathway that their identifiers have in BiGG, VMH, KEGG or MetaCyc, so a group may be only a fragment of its pathway.

1. Homoserine O trans acetylase (HSERTA), EC 2.3.1.31
   Acetyl-CoA + L-Homoserine <=> CoA + O Acetyl L homoserine  (cytosol)
   Genes: metX or WP_037977727.1

2. O acetylhomoserine  thiol  lyase (AHSERL2), EC 2.5.1.49
   Hydrogen sulfide + O Acetyl L homoserine => Acetate + H+ + L-Homocysteine  (cytosol)
   Genes: WP_037977727.1

3. Adenosylhomocysteinase (AHCi), EC 3.3.1.1
   S-Adenosyl-L-homocysteine + H2O <=> Adenosine + L-Homocysteine  (cytosol)
   Genes: EH55_RS09710

4. Methionine synthase (METS), EC 2.1.1.13
   5-Methyltetrahydrofolate + L-Homocysteine => H+ + L-Methionine + 5,6,7,8-Tetrahydrofolate  (cytosol)
   Genes: EH55_RS02730 or EH55_RS06185 or EH55_RS12815

5. Methionine adenosyltransferase (METAT), EC 2.5.1.6
   ATP + H2O + L-Methionine => S-Adenosyl-L-methionine + Phosphate + Diphosphate  (cytosol)
   Genes: metK

6. Cytosine 5 methyltransferase (CYTOM), EC 2.1.1.37
   S-Adenosyl-L-methionine + Cytosine <=> S-Adenosyl-L-homocysteine + H+ + 5-Methylcytosine  (cytosol)
   Genes: WP_070110050.1

7. Methionine oxidation (spontaneous) (METOX1s)
   Hydrogen peroxide + L-Methionine => H2O + L-Methionine Sulfoxide  (cytosol)
   Genes: none (spontaneous)

8. L-methionine-S-oxide reductase (METSOXR1), EC 1.8.4.14
   L-Methionine Sulfoxide + Reduced thioredoxin => H2O + L-Methionine + Oxidized thioredoxin  (cytosol)
   Genes: WP_081839451.1

9. Methionine oxidation 2 (spontaneous) (METOX2s)
   Hydrogen peroxide + L-Methionine => H2O + L-methionine-R-sulfoxide  (cytosol)
   Genes: none (spontaneous)

10. L-methionine-R-sulfoxide reductase (METSOXR2), EC 1.8.4.14
   L-methionine-R-sulfoxide + Reduced thioredoxin => H2O + L-Methionine + Oxidized thioredoxin  (cytosol)
   Genes: WP_081839451.1

11. Homoserine O-succinyltransferase (HSST), EC 2.3.1.46
   L-Homoserine + Succinyl-CoA => CoA + O-Succinyl-L-homoserine  (cytosol)

12. O-succinylhomoserine lyase (L-cysteine) (SHSL1), EC 2.5.1.48
   L-Cysteine + O-Succinyl-L-homoserine => L-Cystathionine + H+ + Succinate  (cytosol)
   Genes: WP_037977727.1

13. Cystathionine b-lyase (CYSTL), EC 4.4.1.8
   L-Cystathionine + H2O => L-Homocysteine + Ammonium + Pyruvate  (cytosol)
   Genes: EH55_RS07245

14. O-succinylhomoserine lyase (H2S) (SHSL2r), EC 2.5.1.48
   Hydrogen sulfide + O-Succinyl-L-homoserine => H+ + L-Homocysteine + Succinate  (cytosol)
   Genes: WP_037977727.1

Genes: EH55_RS09710, WP_037977727.1, EH55_RS07245, WP_070110050.1, metX, metK, EH55_RS02730, EH55_RS06185, EH55_RS12815, WP_081839451.1